One subsystem of Lactobacillus casei strain DPC6800 (Tjmoutinho/Lactobacillus), a genome-scale metabolic model of Lacticaseibacillus casei: 15 reactions and 27 genes.
The model file names no subsystems; reactions are grouped by the subsystem or pathway that their identifiers have in BiGG, VMH, KEGG or MetaCyc, so a group may be only a fragment of its pathway.

1. UDPglucose 4-epimerase, EC 5.1.3.2
   UDP-glucose <=> UDP-galactose  (cytosol)
   Genes: 1582__SBML_DOT/SBML_DOT__peg_._2045 or 1582__SBML_DOT/SBML_DOT__peg_._3102

2. UTP:alpha-D-galactose-1-phosphate uridylyltransferase, EC 2.7.7.10
   UTP + D-Galactose 1-phosphate <=> PPi + UDP-galactose  (cytosol)
   Genes: 1582__SBML_DOT/SBML_DOT__peg_._3103

3. a-galactosidase (stachyose), EC 3.2.1.22
   H2O + Stachyose => Galactose + Melitose  (cytosol)
   Genes: 1582__SBML_DOT/SBML_DOT__peg_._1165 or 1582__SBML_DOT/SBML_DOT__peg_._650

4. melibiose galactohydrolase, EC 3.2.1.22
   H2O + Melibiose <=> D-Glucose + Galactose  (cytosol)
   Genes: 1582__SBML_DOT/SBML_DOT__peg_._1165 or 1582__SBML_DOT/SBML_DOT__peg_._650

5. ATP:D-galactose 1-phosphotransferase, EC 2.7.1.6
   ATP + Galactose <=> ADP + H+ + D-Galactose 1-phosphate  (cytosol)
   Genes: 1582__SBML_DOT/SBML_DOT__peg_._3101 or 1582__SBML_DOT/SBML_DOT__peg_._990

6. Raffinose galactohydrolase, EC 3.2.1.22
   H2O + Melitose => Sucrose + Galactose  (cytosol)
   Genes: 1582__SBML_DOT/SBML_DOT__peg_._1165 or 1582__SBML_DOT/SBML_DOT__peg_._650

7. sucrose glucohydrolase, EC 3.2.1.10, 3.2.1.20, 3.2.1.48
   H2O + Sucrose => D-Glucose + D-Fructose  (cytosol)
   Genes: (1582__SBML_DOT/SBML_DOT__peg_._1231 or 1582__SBML_DOT/SBML_DOT__peg_._519) or 1582__SBML_DOT/SBML_DOT__peg_._529 or (1582__SBML_DOT/SBML_DOT__peg_._2899 or 1582__SBML_DOT/SBML_DOT__peg_._406 or 1582__SBML_DOT/SBML_DOT__peg_._428)

8. Lactose 6-phosphate 6-phosphogalactohydrolase, EC 3.2.1.85
   H2O + Lactose-6-phosphate => beta-D-Glucose + 6-Phospho-D-galactose  (cytosol)
   Genes: 1582__SBML_DOT/SBML_DOT__peg_._2026 or 1582__SBML_DOT/SBML_DOT__peg_._2081 or 1582__SBML_DOT/SBML_DOT__peg_._3099

9. D-Galactose 6-phosphate ketol-isomerase, EC 5.3.1.26
   6-Phospho-D-galactose <=> D-Tagatose 6-phosphate  (cytosol)
   Genes: 1582__SBML_DOT/SBML_DOT__peg_._3116 or 1582__SBML_DOT/SBML_DOT__peg_._3115

10. UTP:D-Tagatose 6-phosphate 1-phosphotransferase, EC 2.7.1.11
   UTP + D-Tagatose 6-phosphate <=> UDP + H+ + D-Tagatose 1,6-biphosphate  (cytosol)
   Genes: 1582__SBML_DOT/SBML_DOT__peg_._1882

11. CTP:D-Tagatose 6-phosphate 1-phosphotransferase, EC 2.7.1.11
   CTP + D-Tagatose 6-phosphate <=> H+ + CDP + D-Tagatose 1,6-biphosphate  (cytosol)
   Genes: 1582__SBML_DOT/SBML_DOT__peg_._1882

12. ATP:D-tagatose-6-phosphate 1-phosphotransferase, EC 2.7.1.11, 2.7.1.144, 2.7.1.56
   ATP + D-Tagatose 6-phosphate <=> ADP + H+ + D-Tagatose 1,6-biphosphate  (cytosol)
   Genes: ((1582__SBML_DOT/SBML_DOT__peg_._2263 or 1582__SBML_DOT/SBML_DOT__peg_._3113) and 1582__SBML_DOT/SBML_DOT__peg_._2407) or 1582__SBML_DOT/SBML_DOT__peg_._2423 or 1582__SBML_DOT/SBML_DOT__peg_._1882 or (1582__SBML_DOT/SBML_DOT__peg_._3101 or 1582__SBML_DOT/SBML_DOT__peg_._990)

13. ITP:D-Tagatose 6-phosphate 1-phosphotransferase, EC 2.7.1.11
   ITP + D-Tagatose 6-phosphate <=> H+ + IDP + D-Tagatose 1,6-biphosphate  (cytosol)
   Genes: 1582__SBML_DOT/SBML_DOT__peg_._1882

14. D-tagatose 1,6-bisphosphate D-glyceraldehyde-3-phosphate-lyase (glycerone-phosphate-forming), EC 4.1.2.40
   D-Tagatose 1,6-biphosphate <=> Glycerone-phosphate + Glyceraldehyde3-phosphate  (cytosol)
   Genes: 1582__SBML_DOT/SBML_DOT__peg_._1096 or 1582__SBML_DOT/SBML_DOT__peg_._1101 or 1582__SBML_DOT/SBML_DOT__peg_._2195 or 1582__SBML_DOT/SBML_DOT__peg_._3114

15. rxn03838, EC 3.2.1.22
   H2O + Manninotriose => Galactose + Melibiose  (cytosol)
   Genes: 1582__SBML_DOT/SBML_DOT__peg_._1165 or 1582__SBML_DOT/SBML_DOT__peg_._650

Subsystem: Galactose metabolism